# Cardiolipin Biosynthesis CL(a-13:0/a-25:0/i-17:0/i-12:0)[rac] (SMP0550275)

Organism: Bos taurus
Category: Metabolite Pathway / Metabolic
Propagated by homology from SMP0371531

## Summary
Cardiolipin (CL) is an important component of the inner mitochondrial membrane where it constitutes about 20% of the total lipid composition. It is essential for the optimal function of numerous enzymes that are involved in mitochondrial energy metabolism (Wikipedia). Cardiolipin biosynthesis occurs mainly in the mitochondria, but there also exists an alternative synthesis route for CDP-diacylglycerol that takes place in the endoplasmic reticulum. This second route may supplement this pathway. All membrane-localized enzymes are coloured dark green in the image. First, dihydroxyacetone phosphate (or glycerone phosphate) from glycolysis is used by the cytosolic enzyme glycerol-3-phosphate dehydrogenase [NAD(+)] to synthesize sn-glycerol 3-phosphate. Second, the mitochondrial outer membrane enzyme glycerol-3-phosphate acyltransferase esterifies an acyl-group to the sn-1 position of sn-glycerol 3-phosphate to form 1-acyl-sn-glycerol 3-phosphate (lysophosphatidic acid or LPA). Third, the enzyme 1-acyl-sn-glycerol-3-phosphate acyltransferase converts LPA into phosphatidic acid (PA or 1,2-diacyl-sn-glycerol 3-phosphate) by esterifying an acyl-group to the sn-2 position of the glycerol backbone. PA is then transferred to the inner mitochondrial membrane to continue cardiolipin synthesis. Fourth, magnesium-dependent phosphatidate cytidylyltransferase catalyzes the conversion of PA into CDP-diacylglycerol. Fifth, CDP-diacylglycerol--glycerol-3-phosphate 3-phosphatidyltransferase synthesizes phosphatidylglycerophosphate (PGP). Sixth, phosphatidylglycerophosphatase and protein-tyrosine phosphatase dephosphorylates PGP to form phosphatidylglycerol (PG). Last, cardiolipin synthase catalyzes the synthesis of cardiolipin by transferring a phosphatidyl group from a second CDP-diacylglycerol to PG. It requires a divalent metal cation cofactor.

## Reactions among these elements
1. Dihydroxyacetone phosphate + NADH => Glycerol 3-phosphate + NAD; catalyst: Glycerol-3-phosphate dehydrogenase [NAD(+)], cytoplasmic (GPD1)
2. Anteisotridecanoyl-CoA + Glycerol 3-phosphate => Coenzyme A + LysoPA(a-13:0/0:0); catalyst: Glycerol-3-phosphate acyltransferase
3. LysoPA(a-13:0/0:0) + Anteisopentacosanoyl-CoA => PA(a-13:0/a-25:0) + Coenzyme A; catalyst: 1-Acyl-sn-glycerol-3-phosphate acyltransferase epsilon
4. Cytidine triphosphate + PA(a-13:0/a-25:0) => Pyrophosphate + CDP-DG(a-13:0/a-25:0); catalyst: Phosphatidate cytidylyltransferase 2
5. CDP-DG(a-13:0/a-25:0) + Glycerol 3-phosphate => PGP(a-13:0/a-25:0) + Cytidine monophosphate; catalyst: CDP-diacylglycerol--glycerol-3-phosphate 3-phosphatidyltransferase, mitochondrial

## Proteins
Glycerol-3-phosphate dehydrogenase [NAD(+)], cytoplasmic (GPD1, Q5EA88); Glycerol-3-phosphate dehydrogenase [NAD(+)], cytoplasmic (GPD1, Q2HJE6); Phosphatidate cytidylyltransferase 2 (CDS2, A0JNC1); CDP-diacylglycerol--glycerol-3-phosphate 3-phosphatidyltransferase, mitochondrial (PGS1, Q2KJ28); Glycerol-3-phosphate acyltransferase; 1-Acyl-sn-glycerol-3-phosphate acyltransferase epsilon; Phosphatidylglycerophosphatase and protein-tyrosine phosphatase 1; Cardiolipin synthase

## Genes in the diagram
GPAM, AGPAT4, PTPMT1, CRLS1

## Metabolites
Anteisopentacosanoyl-CoA; Anteisotridecanoyl-CoA; CDP-DG(a-13:0/a-25:0); CDP-DG(i-17:0/i-12:0); Coenzyme A; Cytidine monophosphate; Cytidine triphosphate; Dihydroxyacetone phosphate; Glycerol 3-phosphate; Hydrogen Ion; LysoPA(a-13:0/0:0); NAD; NADH; PA(a-13:0/a-25:0); PG(16:0/16:0); PGP(a-13:0/a-25:0); Phosphate; Pyrophosphate; Water

## References
PMID 16305752, PMID 16276094, PMID 19393038